Pyruvate metabolism in Escherichia coli O45 H2 str 03 EN 705
Subsystem of AGORA2 Escherichia coli O45 H2 str 03 EN 705, a genome-scale metabolic model of Escherichia coli O45 H2 str 03 EN 705, version 2.01. It holds 24 reactions and 36 genes.

1. acetaldehyde dehydrogenase (acetylating), EC 1.2.1.10
   Acetaldehyde + CoA + NAD+ ⇌ Acetyl-CoA + H+ + NADH  (cytosol)
   Genes: KEU_RS0115145 or KEU_RS0121475

2. Acetyl-CoA:carbon-dioxide ligase (ADP-forming), EC 6.4.1.2
   Acetyl-CoA + Carboxybiotin-carboxyl-carrier protein → Holocarboxylase (biotin covalent bound to Lys residue of apoC) + Malonyl-CoA  (cytosol)
   Genes: KEU_RS0117180 and KEU_RS0100265

3. Pyruvate-flavodoxin oxidoreductase (EC 1.2.7.-), EC 1.2.7.1
   Acetyl-CoA + CO2 + Reduced ferredoxin ⇌ CoA + Oxidized ferredoxin + H+ + Pyruvate  (cytosol)
   Genes: KEU_RS0117585

4. D-Lactate Dehydrogenase, EC 1.1.1.28
   D-lactate + NAD+ ⇌ H+ + NADH + Pyruvate  (cytosol)
   Genes: KEU_RS0116315 or KEU_RS0117600

5. pyruvate formate lyase, EC 2.3.1.54
   CoA + Pyruvate → Acetyl-CoA + Formate  (cytosol)
   Genes: (KEU_RS0113805 or KEU_RS0105615 or KEU_RS0101475 or KEU_RS0101880) or (KEU_RS0101875 or KEU_RS0113810 or KEU_RS0101480)

6. phosphotransacetylase, EC 2.3.1.8
   Acetyl-CoA + phosphate ⇌ Acetyl phosphate + CoA  (cytosol)
   Genes: KEU_RS0117085

7. acetate kinase, EC 2.7.2.1
   Acetate + ATP ⇌ Acetyl phosphate + ADP  (cytosol)
   Genes: KEU_RS0105610 or KEU_RS0117080

8. acylphosphatase (2), EC 3.6.1.7
   Acetyl phosphate + H2O → Acetate + H+ + phosphate  (cytosol)
   Genes: KEU_RS0101145

9. Formate-hydrogen lyase, EC 1.2.1.2, 1.12.1.2
   Formate + H+ → CO2 + Hydrogen  (cytosol)

10. pyruvate oxidase, EC 1.2.2.2
   H2O + Pyruvate + Ubiquinone-8 → Acetate + CO2 + Ubiquinol-8  (cytosol)
   Genes: KEU_RS0101640

11. 2-Oxogluterate synthase, EC 1.2.4.2, 1.8.1.4, 2.3.1.61
   CO2 + NADH + Succinyl-CoA → 2-Oxoglutarate + CoA + NAD+  (cytosol)
   Genes: KEU_RS0126715 or KEU_RS0126720

12. alcohol dehydrogenase (glycerol), EC 1.1.1.1
   D-Glyceraldehyde + H+ + NADH ⇌ Glycerol + NAD+  (cytosol)
   Genes: KEU_RS0111530 or KEU_RS0119935 or KEU_RS0115145 or KEU_RS0110130 or KEU_RS0108215

13. Lactaldehyde Dehydrogenase, EC 1.2.1.22
   H2O + (S)-lactaldehyde + NAD+ → 2 H+ + L-lactate + NADH  (cytosol)
   Genes: KEU_RS0111535 or KEU_RS0102525

14. L-Lactate dehydrogenase, irreversible
   2 Ferricytochrome c + L-lactate → 2 Ferrocytochrome C + 2 H+ + Pyruvate  (cytosol)
   Genes: KEU_RS0105510

15. L-Lactate dehydrogenase (ubiquinone), EC 1.1.2.3
   L-lactate + Ubiquinone-8 → Pyruvate + Ubiquinol-8  (cytosol)
   Genes: KEU_RS0105510

16. L-Lactate dehydrogenase (menaquinone), EC 1.1.2.3
   L-lactate + Menaquinone 8 → Menaquinol 8 + Pyruvate  (cytosol)
   Genes: KEU_RS0105510

17. Malic Enzyme (NADP), EC 1.1.1.40
   L-malate + NADP+ → CO2 + NADPH + Pyruvate  (cytosol)
   Genes: KEU_RS0121435

18. phosphoenolpyruvate carboxylase, reversible, EC 4.1.1.31
   H+ + Oxaloacetate + phosphate ⇌ CO2 + H2O + Phosphoenolpyruvate  (cytosol)
   Genes: KEU_RS0113830

19. Dihydroxyacetone phosphotransferase, EC 2.7.1.121
   glycerone + Phosphoenolpyruvate → Dihydroxyacetone phosphate + Pyruvate  (cytosol)
   Genes: KEU_RS0118785 or KEU_RS0118785 or KEU_RS0118785 or KEU_RS0118780 or KEU_RS0118785 or KEU_RS0118775

20. Methylglyoxal Synthase, EC 4.2.3.3
   Dihydroxyacetone phosphate → methylglyoxal + phosphate  (cytosol)
   Genes: KEU_RS0101170

21. Lactoylglutathione Lyase, EC 4.4.1.5
   Reduced glutathione + methylglyoxal → (R)-S-lactoylglutathionate(1-)  (cytosol)
   Genes: KEU_RS0110835

22. Hydroxyacylglutathione Hydrolase, EC 3.1.2.6
   H2O + (R)-S-lactoylglutathionate(1-) → Reduced glutathione + H+ + D-lactate  (cytosol)
   Genes: KEU_RS0123250

23. D-Lactate dehydrogenase irreversible, EC 1.1.2.4, 1.1.2.5
   2 Ferricytochrome c + D-lactate → 2 Ferrocytochrome C + 2 H+ + Pyruvate  (cytosol)
   Genes: KEU_RS0117600 or KEU_RS0116315

24. D-lactate dehydrogenase, EC 1.1.2.4
   D-lactate + Ubiquinone-8 → Pyruvate + Ubiquinol-8  (cytosol)
   Genes: KEU_RS0117600 or KEU_RS0116315

Genes: KEU_RS0115145, KEU_RS0121475, KEU_RS0117180, KEU_RS0100265, KEU_RS0105610, KEU_RS0117080, KEU_RS0101145, KEU_RS0126715, KEU_RS0126720, KEU_RS0111530, KEU_RS0119935, KEU_RS0110130, KEU_RS0108215, KEU_RS0118785, KEU_RS0118780, KEU_RS0118775, KEU_RS0117600, KEU_RS0116315, KEU_RS0123250, KEU_RS0111535, KEU_RS0102525, KEU_RS0110835, KEU_RS0105510, KEU_RS0121435, KEU_RS0101170, KEU_RS0113805, KEU_RS0105615, KEU_RS0101475, KEU_RS0101880, KEU_RS0101875, KEU_RS0113810, KEU_RS0101480, KEU_RS0117585, KEU_RS0101640, KEU_RS0113830, KEU_RS0117085